EMBL GEMs Staphylococcus succinus 14BME20: Pyrimidine metabolism
Organism: Staphylococcus succinus 14BME20
3 reactions and 3 genes.
The model file names no subsystems; reactions are grouped by the subsystem or pathway that their identifiers have in BiGG, VMH, KEGG or MetaCyc, so a group may be only a fragment of its pathway.

1. DCMP deaminase (DCMPDA), EC 3.5.4.12
   DCMP + H+ + H2O <-> DUMP + Ammonium  (cytosol)
   Genes: WP_073504302.1

2. Pyrimidine-nucleoside phosphorylase (cytosine) (PYNP1), EC 2.4.2.2
   Cytosine + Alpha-D-Ribose 1-phosphate -> Cytidine + Phosphate  (cytosol)
   Genes: WP_073504014.1

3. Uridine kinase (ITP:Uridine) (URIK3), EC 2.7.1.48
   ITP + Uridine -> H+ + IDP + UMP  (cytosol)
   Genes: udk [WP_046836603_1]